AraGEM3 (AsaLap/PlantGEMs): Thiamine metabolism
Organism: Arabidopsis thaliana
8 reactions and 5 genes.

- ATP_c + Thiamin_c => AMP_c + Thiamin diphosphate_c in the cytosol. thiamin pyrophosphokinase, putative (EC 2.7.6.2), no gene assigned.
- Thiamin diphosphate_c + H2O_c => Thiamin monophosphate + Orthophosphate_c in the cytosol. apyrase (APY1) (EC 3.6.1.15), encoded by APY1 [AT3G04080] or APY2 [AT5G18280].
- ATP_c + Thiamin diphosphate_c => ADP_c + Thiamin triphosphate in the cytosol. thiamin pyrophosphokinase, putative (EC 2.7.4.15), no gene assigned.
- Aminoimidazole ribotide => 4-Amino-5-hydroxymethyl-2-methylpyrimidine in the cytosol. thiamine biosynthesis family protein / thiC family protein, no gene assigned.
- ATP_c + 5-(2-Hydroxyethyl)-4-methylthiazole => ADP_c + 4-Methyl-5-(2-phosphoethyl)-thiazole in the cytosol. hydroxyethylthiazole kinase family protein (EC 2.7.1.50), encoded by AT3G24030.
- 2-Methyl-4-amino-5-hydroxymethylpyrimidine diphosphate + 4-Methyl-5-(2-phosphoethyl)-thiazole => Pyrophosphate_c + Thiamin monophosphate in the cytosol. thiamin biosynthesis protein, putative (EC 2.5.1.3), encoded by TH1 [AT1G22940].
- ATP_c + 4-Amino-2-methyl-5-phosphomethylpyrimidine => ADP_c + 2-Methyl-4-amino-5-hydroxymethylpyrimidine diphosphate in the cytosol. thiamin biosynthesis protein, putative (EC 2.5.1.3), encoded by TH1 [AT1G22940].
- C15811 + L-Cysteine => C15812 + L-Alanine_c in the cytosol. ATNFS1/ATNIFS1/NFS1/NIFS1 (ARABIOPSIS THALIANA NITROGEN FIXATION S HOMOLOG 1); cysteine desulfurase/ transaminase (EC 2.8.1.7), encoded by NFS1 [AT5G65720].